2018038.0 (lanl/friendlyNets): Fatty acid biosynthesis
Organism: Collinsella sp. TF06-26
23 reactions and 8 genes.
The model file names no subsystems; reactions are grouped by the subsystem or pathway that their identifiers have in BiGG, VMH, KEGG or MetaCyc, so a group may be only a fragment of its pathway.

- (R)-3-Hydroxyoctanoyl-[acyl-carrier protein] <=> (2E)-Octenoyl-[acp] + H2O in the cytosol. (3R)-3-Hydroxybutanoyl-[acyl-carrier-protein] hydro-lyase (EC 2.3.1.85, 2.3.1.86, 4.2.1.58), encoded by WP_089572487.1.
- (R)-3-Hydroxybutanoyl-[acyl-carrier protein] <=> But-2-enoyl-[acyl-carrier protein] + H2O in the cytosol. (3R)-3-Hydroxybutanoyl-[acyl-carrier-protein] hydro-lyase (EC 4.2.1.58), encoded by WP_089572487.1.
- HMA <=> (2E)-Tetradecenoyl-[acp] + H2O in the cytosol. (3R)-3-Hydroxypalmitoyl-[acyl-carrier-protein] hydro-lyase (EC 2.3.1.85, 2.3.1.86, 4.2.1.59), encoded by WP_089572487.1.
- R-3-hydroxypalmitoyl-acyl-carrierprotein- + NADP <=> 3-oxohexadecanoyl-acp + NADPH in the cytosol. (3R)-3-Hydroxypalmitoyl-[acyl-carrier-protein]:NADP+ oxidoreductase (EC 1.1.1.100, 2.3.1.85, 2.3.1.86), encoded by WP_089572490.1.
- D-3-Hydroxydodecanoyl-[acp] + NADP <=> NADPH + 3-oxododecanoyl-acp in the cytosol. (3R)-3-Hydroxydodecanoyl-[acyl-carrier-protein]:NADP+ oxidoreductase (EC 1.1.1.100, 2.3.1.85, 2.3.1.86), encoded by WP_089572490.1.
- (R)-3-Hydroxydecanoyl-[acyl-carrier protein] + NADP <=> 3-oxodecanoyl-acp + NADPH + H+ in the cytosol. (3R)-3-Hydroxydecanoyl-[acyl-carrier-protein]:NADP+ oxidoreductase (EC 1.1.1.100, 2.3.1.85, 2.3.1.86), encoded by WP_089572490.1.
- D-3-Hydroxyhexanoyl-[acp] + NADP <=> NADPH + 3-Oxohexanoyl-[acp] in the cytosol. (3R)-3-Hydroxyhexanoyl-[acyl-carrier-protein]:NADP+ oxidoreductase (EC 1.1.1.100, 2.3.1.85, 2.3.1.86), encoded by WP_089572490.1.
- D-3-Hydroxyhexanoyl-[acp] <=> (2E)-Hexenoyl-[acp] + H2O in the cytosol. (3R)-3-Hydroxybutanoyl-[acyl-carrier-protein] hydro-lyase (EC 2.3.1.85, 2.3.1.86, 4.2.1.58), encoded by WP_089572487.1.
- NADP + (R)-3-Hydroxybutanoyl-[acyl-carrier protein] <=> NADPH + Acetoacetyl-ACP in the cytosol. (3R)-3-Hydroxybutanoyl-[acyl-carrier protein]:NADP+ oxidoreductase (EC 1.1.1.100, 2.3.1.85, 2.3.1.86), encoded by WP_089572490.1.
- NADP + HMA <=> NADPH + 3-oxotetradecanoyl-acp in the cytosol. (3R)-3-Hydroxytetradecanoyl-[acyl-carrier-protein]:NADP+ oxidoreductase (EC 1.1.1.100, 2.3.1.85, 2.3.1.86), encoded by WP_089572490.1.
- D-3-Hydroxydodecanoyl-[acp] <=> (2E)-Dodecenoyl-[acp] + H2O in the cytosol. (3R)-3-Hydroxybutanoyl-[acyl-carrier-protein] hydro-lyase (EC 2.3.1.85, 2.3.1.86, 4.2.1.58), encoded by WP_089572487.1.
- ATP + Acetyl-CoA + H2CO3 => ADP + Phosphate + H+ + Malonyl-CoA in the cytosol. Acetyl-CoA:carbon-dioxide ligase (ADP-forming) (EC 6.4.1.2), encoded by WP_089572485.1.
- H+ + Malonyl-CoA + ACP <=> CoA + Malonyl-acyl-carrierprotein- in the cytosol. Malonyl-CoA:[acyl-carrier-protein] S-malonyltransferase (EC 2.3.1.39, 2.3.1.85, 2.3.1.86), encoded by WP_055309519.1 or WP_006235019.1 or WP_089572491.1.
- Butyryl-ACP + Malonyl-acyl-carrierprotein- => 3-Oxohexanoyl-[acp] + CO2 + ACP in the cytosol. butyryl-[acyl-carrier protein]:malonyl-[acyl-carrier-protein] C-acyltransferase (decarboxylating) (EC 2.3.1.179, 2.3.1.180, 2.3.1.41), encoded by WP_089572489.1.
- Acetyl-CoA + ACP <=> CoA + Acetyl-ACP in the cytosol. acetyl-CoA:[acyl-carrier-protein] S-acetyltransferase (EC 2.3.1.179, 2.3.1.180, 2.3.1.38), encoded by WP_055309519.1 or WP_006235019.1.
- Acetyl-ACP + Malonyl-acyl-carrierprotein- => CO2 + Acetoacetyl-ACP + ACP in the cytosol. Acyl-[acyl-carrier-protein]:malonyl-[acyl-carrier-protein] C-acyltransferase (decarboxylating) (EC 2.3.1.179, 2.3.1.180, 2.3.1.41), encoded by WP_089572489.1.
- Hexanoyl-ACP + H+ + Malonyl-acyl-carrierprotein- => 3-oxooctanoyl-acp + CO2 + ACP in the cytosol. hexanoyl-[acyl-carrier protein]:malonyl-[acyl-carrier-protein] C-acyltransferase (decarboxylating) (EC 2.3.1.179, 2.3.1.180, 2.3.1.41), encoded by WP_089572489.1.
- NADP + (R)-3-Hydroxyoctanoyl-[acyl-carrier protein] <=> NADPH + H+ + 3-oxooctanoyl-acp in the cytosol. (3R)-3-Hydroxyoctanoyl-[acyl-carrier-protein]:NADP+ oxidoreductase (EC 1.1.1.100, 2.3.1.85, 2.3.1.86), encoded by WP_089572490.1.
- Acetyl-CoA + Malonyl-acyl-carrierprotein- => Acetoacetyl-ACP + CoA + CO2 in the cytosol. FabH (EC 2.3.1.180), encoded by WP_089572493.1.
- Decanoyl-ACP + Malonyl-acyl-carrierprotein- => 3-oxododecanoyl-acp + CO2 + ACP in the cytosol. Decanoyl-[acyl-carrier protein]:malonyl-[acyl-carrier-protein] C-acyltransferase (decarboxylating) (EC 2.3.1.179, 2.3.1.180, 2.3.1.41), encoded by WP_089572489.1.
- Dodecanoyl-ACP + Malonyl-acyl-carrierprotein- => 3-oxotetradecanoyl-acp + CO2 + ACP in the cytosol. dodecanoyl-[acyl-carrier-protein]:malonyl-[acyl-carrier-protein] C-acyltransferase (decarboxylating) (EC 2.3.1.179, 2.3.1.180, 2.3.1.41), encoded by WP_089572489.1.
- Myristoyl-ACP + Malonyl-acyl-carrierprotein- => CO2 + 3-oxohexadecanoyl-acp + ACP in the cytosol. Tetradecanoyl-[acyl-carrier protein]:malonyl-[acyl-carrier-protein] C-acyltransferase (decarboxylating) (EC 2.3.1.179, 2.3.1.180, 2.3.1.41), encoded by WP_089572489.1.
- Octanoyl-ACP + Malonyl-acyl-carrierprotein- => CO2 + 3-oxodecanoyl-acp + ACP in the cytosol. Octanoyl-[acyl-carrier protein]:malonyl-[acyl-carrier-protein] C-acyltransferase (decarboxylating) (EC 2.3.1.179, 2.3.1.180, 2.3.1.41), encoded by WP_089572489.1.